EMBL GEMs Campylobacter hyointestinalis subsp lawsonii LMG 15993: Transport, Outer Membrane Porin
Organism: Campylobacter hyointestinalis subsp lawsonii LMG 15993
56 reactions and 2 genes.
The model file names no subsystems; reactions are grouped by the subsystem or pathway that their identifiers have in BiGG, VMH, KEGG or MetaCyc, so a group may be only a fragment of its pathway.

1. Acetate transport via diffusion (extracellular to periplasm) (ACtex)
   Acetate [extracellular space] <=> Acetate [periplasm]
   Genes: WP_063998778.1

2. Adenine transport via diffusion (extracellular to periplasm) (ADEtex)
   Adenine [extracellular space] <=> Adenine [periplasm]

3. Arsenite transport via diffusion (extracellular to periplasm) (ASO3tex)
   Arsenite [extracellular space] <=> Arsenite [periplasm]

4. L-aspartate transport via diffusion (extracellular to periplasm) (ASPtex)
   L-Aspartate [extracellular space] <=> L-Aspartate [periplasm]

5. Butanesulfonate transport via diffusion (extracellular to periplasm) (BUTSO3tex)
   Butanesulfonate [extracellular space] <=> Butanesulfonate [periplasm]
   Genes: WP_063998778.1

6. Cadmium (Cd+2) transport via diffusion (extracellular to periplasm) (CD2tex)
   Cadmium [extracellular space] <=> Cadmium [periplasm]
   Genes: WP_063998778.1

7. Chloride (Cl-1) transport via diffusion (extracellular to periplasm) (CLtex)
   Chloride [extracellular space] <=> Chloride [periplasm]
   Genes: WP_063998778.1

8. CO2 transport via diffusion (extracellular to periplasm) (CO2tex)
   CO2 [extracellular space] <=> CO2 [periplasm]
   Genes: WP_063998778.1

9. Cobalt (Co+2) transport via diffusion (extracellular to periplasm) (COBALT2tex)
   Co2+ [extracellular space] <=> Co2+ [periplasm]
   Genes: WP_063998778.1

10. Copper (Cu+2) transport via diffusion (extracellular to periplasm) (CU2tex)
   Cu2+ [extracellular space] <=> Cu2+ [periplasm]
   Genes: WP_063998778.1

11. Decanoate transport via diffusion (extracellular to periplasm) (DCAtex)
   Decanoate (n-C10:0) [extracellular space] <=> Decanoate (n-C10:0) [periplasm]

12. D-lactate transport via diffusion (extracellular to periplasm) (D_LACtex)
   D-Lactate [extracellular space] <=> D-Lactate [periplasm]

13. Ethanesulfonate transport via diffusion (extracellular to periplasm) (ETHSO3tex)
   Ethanesulfonate [extracellular space] <=> Ethanesulfonate [periplasm]
   Genes: WP_063998778.1

14. Ethanol transport via diffusion (extracellular to periplasm) (ETOHtex)
   Ethanol [extracellular space] <=> Ethanol [periplasm]
   Genes: WP_063998778.1

15. Iron (II) transport via diffusion (extracellular to periplasm) (FE2tex)
   Fe2+ [extracellular space] <=> Fe2+ [periplasm]
   Genes: WP_063998778.1

16. Iron (III) transport via diffusion (extracellular to periplasm) (FE3tex)
   Fe3+ [extracellular space] <=> Fe3+ [periplasm]
   Genes: WP_063998778.1

17. Formate transport via diffusion (extracellular to periplasm) (FORtex)
   Formate [extracellular space] <=> Formate [periplasm]
   Genes: WP_063998778.1

18. D-glucuronat transport via diffusion (extracellular to periplasm) (GLCURtex)
   D-Glucuronate [extracellular space] <=> D-Glucuronate [periplasm]
   Genes: WP_063998778.1

19. L-glutamine transport via diffusion (extracellular to periplasm) (GLNtex)
   L-Glutamine [extracellular space] <=> L-Glutamine [periplasm]

20. L-glutamate transport via diffusion (extracellular to periplasm) (GLUtex)
   L-Glutamate [extracellular space] <=> L-Glutamate [periplasm]

21. Glycerol transport via diffusion (extracellular to periplasm) (GLYCtex)
   Glycerol [extracellular space] <=> Glycerol [periplasm]
   Genes: WP_063998778.1

22. H2O transport via diffusion (extracellular to periplasm) (H2Otex)
   H2O [extracellular space] <=> H2O [periplasm]
   Genes: WP_063998735.1 or WP_063998778.1 (can also be spontaneous)

23. H2s transport via diffusion (extracellular to periplasm) (H2Stex)
   Hydrogen sulfide [extracellular space] <=> Hydrogen sulfide [periplasm]

24. Hydrogen transport via diffusion (extracellular to periplasm) (H2tex)
   H2 [extracellular space] <=> H2 [periplasm]
   Genes: WP_063998778.1

25. Proton transport via diffusion (extracellular to periplasm) (Htex)
   H+ [extracellular space] <=> H+ [periplasm]
   Genes: WP_063998778.1

26. Hypoxanthine transport via diffusion (extracellular to periplasm) (HYXNtex)
   Hypoxanthine [extracellular space] <=> Hypoxanthine [periplasm]
   Genes: WP_063998778.1

27. L-isoleucine transport via diffusion (extracellular to periplasm) (ILEtex)
   L-Isoleucine [extracellular space] <=> L-Isoleucine [periplasm]
   Genes: WP_063998778.1

28. Indole transport via diffusion (extracellular to periplasm) (INDOLEtex)
   Indole [extracellular space] <=> Indole [periplasm]

29. Isethionate transport via diffusion (extracellular to periplasm) (ISETACtex)
   Isethionic acid [extracellular space] <=> Isethionic acid [periplasm]
   Genes: WP_063998778.1

30. Potassium transport via diffusion (extracellular to periplasm) (Ktex)
   Potassium [extracellular space] <=> Potassium [periplasm]
   Genes: WP_063998778.1

31. L-alanyl-L-glutamate transport via diffusion (extracellular to periplasm) (LALALGLUtex)
   L-alanine-L-glutamate [extracellular space] <=> L-alanine-L-glutamate [periplasm]

32. L-leucine transport via diffusion (extracellular to periplasm) (LEUtex)
   L-Leucine [extracellular space] <=> L-Leucine [periplasm]
   Genes: WP_063998778.1

33. L-lactate transport via diffusion (extracellular to periplasm) (L_LACtex)
   L-Lactate [extracellular space] <=> L-Lactate [periplasm]

34. L-lysine transport via diffusion (extracellular to periplasm) (LYStex)
   L-Lysine [extracellular space] <=> L-Lysine [periplasm]
   Genes: WP_063998778.1

35. Methanol transport via diffusion (extracellular to periplasm) (MEOHtex)
   Methanol [extracellular space] <=> Methanol [periplasm]
   Genes: WP_063998778.1

36. Magnesium (Mg+2) transport via diffusion (extracellular to periplasm) (MG2tex)
   Magnesium [extracellular space] <=> Magnesium [periplasm]
   Genes: WP_063998778.1

37. Manganese (Mn+2) transport via diffusion (extracellular to periplasm) (MNtex)
   Mn2+ [extracellular space] <=> Mn2+ [periplasm]
   Genes: WP_063998778.1

38. Methanesulfonate transport via diffusion (extracellular to periplasm) (MSO3tex)
   Methanesulfonate [extracellular space] <=> Methanesulfonate [periplasm]
   Genes: WP_063998778.1

39. Sodium transport via diffusion (extracellular to periplasm) (NAtex)
   Sodium [extracellular space] <=> Sodium [periplasm]
   Genes: WP_063998778.1

40. Ammonia transport via diffusion (extracellular to periplasm) (NH4tex)
   Ammonium [extracellular space] <=> Ammonium [periplasm]
   Genes: WP_063998778.1 (can also be spontaneous)

41. Nickel transport via diffusion (extracellular to periplasm) (NI2tex)
   Nickel [extracellular space] <=> Nickel [periplasm]
   Genes: WP_063998778.1

42. Nitrite transport via diffusion (extracellular to periplasm) (NO2tex)
   Nitrite [extracellular space] <=> Nitrite [periplasm]
   Genes: WP_063998778.1

43. Nitrate transport via diffusion (extracellular to periplasm) (NO3tex)
   Nitrate [extracellular space] <=> Nitrate [periplasm]
   Genes: WP_063998778.1

44. Octanoate transport via diffusion (extracellular to periplasm) (OCTAtex)
   Octanoate (n-C8:0) [extracellular space] <=> Octanoate (n-C8:0) [periplasm]

45. Phosphate transport via diffusion (extracellular to periplasm) (PItex)
   Phosphate [extracellular space] <=> Phosphate [periplasm]
   Genes: WP_063998778.1

46. Propionate transport via diffusion (PPAtex)
   Propionate (n-C3:0) [extracellular space] <=> Propionate (n-C3:0) [periplasm]
   Genes: WP_063998778.1

47. Pyruvate transport via diffusion (extracellular to periplasm) (PYRtex)
   Pyruvate [extracellular space] <=> Pyruvate [periplasm]
   Genes: WP_063998778.1

48. L-serine transport via diffusion (extracellular to periplasm) (SERtex)
   L-Serine [extracellular space] <=> L-Serine [periplasm]

49. Sulfite transport via diffusion (extracellular to periplasm) (SO3tex)
   Sulfite [extracellular space] <=> Sulfite [periplasm]
   Genes: WP_063998778.1

50. Sulfate transport via diffusion (extracellular to periplasm) (SO4tex)
   Sulfate [extracellular space] <=> Sulfate [periplasm]
   Genes: WP_063998778.1

51. Sulfoaceate transport via diffusion (extracellular to periplasm) (SULFACtex)
   Sulfoacetate [extracellular space] <=> Sulfoacetate [periplasm]
   Genes: WP_063998778.1

52. Tartrate transport via diffusion (extracellular to periplasm) (TARTRtex)
   L-tartrate [extracellular space] <=> L-tartrate [periplasm]

53. L-threonine transport via diffusion (extracellular to periplasm) (THRtex)
   L-Threonine [extracellular space] <=> L-Threonine [periplasm]

54. Thiosulfate transport via diffusion (extracellular to periplasm) (TSULtex)
   Thiosulfate [extracellular space] <=> Thiosulfate [periplasm]
   Genes: WP_063998778.1

55. L-valine transport via diffusion (extracellular to periplasm) (VALtex)
   L-Valine [extracellular space] <=> L-Valine [periplasm]
   Genes: WP_063998778.1

56. Zinc (Zn+2) transport via diffusion (extracellular to periplasm) (Zn2tex)
   Zinc [extracellular space] <=> Zinc [periplasm]
   Genes: WP_063998778.1

Genes: WP_063998778.1, WP_063998735.1